Pseudomonas putida KT2440 merged with RP_model_1_4 (brsynth/rptools): metacyc:TCA cycle III (animals)
Organism: Pseudomonas putida KT2440
5 reactions and 9 genes.

1. R29CE564, EC 1.1.1.299, 1.1.1.37
   H(+) + NADH + oxaloacetate <-> NAD(+) + (S)-malate  (cytoplasm)
   Genes: MDH_PSEPK

2. RED78552D, EC 4.2.1.2
   H2O + fumarate <-> (S)-malate  (cytoplasm)
   Genes: FUMC_PSEPK or Q88PA6_PSEPK or Q88PF3_PSEPK

3. RA3DDFF9E, EC 6.2.1.5
   CoA + succinate + ATP <-> ADP + phosphate + succinyl-CoA  (cytoplasm)
   Genes: Q88FB3_PSEPK and SUCC_PSEPK

4. RFA5C4F15, EC 2.3.3.1, 2.3.3.16, 2.3.3.3
   H2O + acetyl-CoA + oxaloacetate -> H(+) + CoA + citrate  (cytoplasm)
   Genes: Q88FA4_PSEPK

5. RCB2584A5, EC 4.2.1.3
   citrate <-> H2O + cis-aconitate  (cytoplasm)
   Genes: Q88KF1_PSEPK or Q88L24_PSEPK

Genes: MDH_PSEPK, Q88FB3_PSEPK, SUCC_PSEPK, Q88KF1_PSEPK, Q88L24_PSEPK, FUMC_PSEPK, Q88PA6_PSEPK, Q88PF3_PSEPK, Q88FA4_PSEPK